Peptidoglycan biosynthesis in Lacticaseibacillus casei M36
Subsystem of Lactobacillus casei M36 (Tjmoutinho/Lactobacillus), a genome-scale metabolic model of Lacticaseibacillus casei M36. It holds 7 reactions and 5 genes.
The model file names no subsystems; reactions are grouped by the subsystem or pathway that their identifiers have in BiGG, VMH, KEGG or MetaCyc, so a group may be only a fragment of its pathway.

1. UDP-N-acetylmuramoyl-L-alanyl-D-glutamate:L-lysine gamma-ligase (ADP-forming) (rxn02009_c), EC 6.3.2.7
   ATP + L-Lysine + UDP-N-acetylmuramoyl-L-alanyl-D-glutamate ⇌ ADP + Phosphate + H+ + UDP-N-acetylmuramoyl-L-alanyl-D-glutamyl-L-lysine  (cytosol)
   Genes: 1051657_._3_._peg_._998

2. Undecaprenyl-diphosphate phosphohydrolase (rxn03901_c), EC 3.6.1.27
   H2O + Bactoprenyl diphosphate → Phosphate + 2 H+ + Undecaprenylphosphate  (cytosol)
   Genes: 1051657_._3_._peg_._1079

3. UDPMurAc(oyl-L-Ala-D-gamma-Glu-L-Lys-D-Ala-D-Ala):undecaprenyl-phosphate phospho-N-acetylmuramoyl-pentapeptide-transferase (rxn03903_c), EC 2.7.8.13
   Undecaprenylphosphate + UDPMurAc(oyl-L-Ala-D-gamma-Glu-L-Lys-D-Ala-D-Ala) ⇌ UMP + MurAc(oyl-L-Ala-D-gamma-Glu-L-Lys-D-Ala-D-Ala)-diphospho- undecaprenol  (cytosol)
   Genes: 1051657_._3_._peg_._1552

4. UDP-N-acetylmuramoyl-L-alanyl-gamma-D-glutamyl-meso-2,6-diaminopimeloyl-D-alanyl-D-alanine:undecaprenyl-phosphate phospho-N-acetylmuramoyl-pentapeptide-transferase (rxn03904_c), EC 2.7.8.13
   Undecaprenylphosphate + UDP-N-acetylmuramoyl-L-alanyl-D-glutamyl-6-carboxy-L-lysyl-D-alanyl- D-alanine ⇌ UMP + Undecaprenyl-diphospho-N-acetylmuramoyl-L-alanyl-D-glutamyl-meso-2-6-diaminopimeloyl-D-alanyl-D-alanine  (cytosol)
   Genes: 1051657_._3_._peg_._1552

5. UDP-N-acetyl-D-glucosamine:undecaprenyl-diphospho-N-acetylmuramoyl-L-alanyl-gamma-D-glutamyl-meso-2,6-diaminopimeloyl-D-alanyl-D-alanine 4-beta-N-acetylglucosaminlytransferase (rxn03408_c), EC 2.4.1.227
   UDP-N-acetylglucosamine + Undecaprenyl-diphospho-N-acetylmuramoyl-L-alanyl-D-glutamyl-meso-2-6-diaminopimeloyl-D-alanyl-D-alanine ⇌ UDP + Undecaprenyl-diphospho-N-acetylmuramoyl--N-acetylglucosamine-L-ala-D-glu-meso-2-6-diaminopimeloyl-D-ala-D-ala  (cytosol)
   Genes: 1051657_._3_._peg_._1554

6. UDP-N-acetyl-D-glucosamine:N-acetyl-alpha-D-muramyl(oyl-L-Ala-gamma-D-Glu-L-Lys-D-Ala-D-Ala)-diphosphoundecaprenol 4-beta-N-acetylglucosaminlytransferase (rxn03933_c), EC 2.4.1.227
   UDP-N-acetylglucosamine + MurAc(oyl-L-Ala-D-gamma-Glu-L-Lys-D-Ala-D-Ala)-diphospho- undecaprenol ⇌ UDP + Undecaprenyl-diphospho-N-acetylmuramoyl-(N-acetylglucosamine)-L-alanyl-gamma-D-glutamyl-L-lysyl-D-alanyl-D-alanine  (cytosol)
   Genes: 1051657_._3_._peg_._1554

7. Undecaprenyl-diphospho-N-acetylmuramoyl-(N-acetylglucosamine)-L-alanyl-gamma-D-glutamyl-L-lysyl-D-alanyl-D-alanine:ammonia ligase (ADP-forming) (rxn03407_c), EC 6.3.5.-
   ATP + NH3 + Undecaprenyl-diphospho-N-acetylmuramoyl-(N-acetylglucosamine)-L-alanyl-gamma-D-glutamyl-L-lysyl-D-alanyl-D-alanine → ADP + Phosphate + H+ + Undecaprenyl-diphospho-N-acetylmuramoyl-(N-acetylglucosamine)-L-alanyl-D-isoglutaminyl-L-lysyl-D-alanyl-D-alanine  (cytosol)
   Genes: 1051657_._3_._peg_._1959